beta-Alanine metabolism in Enterococcus faecalis DENG1
Subsystem of 1287066.3 (emmamglass/Bacterial_Pathogens_GENRE_Database), a genome-scale metabolic model of Enterococcus faecalis DENG1. It holds 7 reactions and 7 genes.
The model file names no subsystems; reactions are grouped by the subsystem or pathway that their identifiers have in BiGG, VMH, KEGG or MetaCyc, so a group may be only a fragment of its pathway.
Identifiers like dex:HWD60_13890 are KEGG genes, often of other species, which seem to stand in for this genome's matching genes.

1. 3-Hydroxypropionyl-CoA hydro-lyase, EC 4.2.1.116, 4.2.1.17
   3-Hydroxypropanoyl-CoA <-> Acrylyl-CoA + H2O  (cytosol)
   Genes: dex:HWD60_13890

2. L-Aspartate 1-Carboxy-Lyase (Beta-Alanine-Forming), EC 4.1.1.11, 4.1.1.15
   L-Aspartate + H+ -> beta-Alanine + CO2  (cytosol)
   Genes: dalk:DSCA_19510 or efa:EF1858

3. Pantoate:Beta-Alanine Ligase (Amp-Forming), EC 6.3.2.1
   beta-Alanine + Pantoate + ATP -> PPi + AMP + 2 H+ + PAN  (cytosol)
   Genes: efl:EF62_2224

4. 3-aminopropanal:NAD+ oxidoreductase, EC 1.2.1.-, 1.2.1.19, 1.2.1.3
   3-Aminopropanal + H2O + NAD <-> NADH + 2 H+ + beta-Alanine  (cytosol)
   Genes: efl:EF62_0622

5. Malonyl-CoA Decarboxylase, EC 4.1.1.9
   H+ + Malonyl-CoA -> CO2 + Acetyl-CoA  (cytosol)
   Genes: sme:SMa0151

6. 3-Oxopropanoate:NAD+ oxidoreductase (decarboxylating,, EC 1.2.1.18, 1.2.1.27
   3-Oxopropanoate + NAD + CoA <-> NADH + CO2 + Acetyl-CoA  (cytosol)
   Genes: efn:DENG_02298

7. 3-Oxopropanoate:NADP+ oxidoreductase (decarboxylating,, EC 1.2.1.18
   NADP + CoA + 3-Oxopropanoate <-> NADPH + CO2 + Acetyl-CoA  (cytosol)
   Genes: efn:DENG_02298